BC (cumbof/muODE): L-arginine degradation I (arginase pathway)
Organism: an organism or community that the file does not name
6 reactions and 1 gene.

reaction | equation | compartment | EC | gene rule | PMID
L-Glutamate 5-semialdehyde:NAD+ oxidoreductase | H2O + NAD + L-Glutamate5-semialdehyde -> 2 H+ + NADH + L-Glutamate | cytosol | 1.2.1.88 | CP022412_2_634 | -
(S)-1-pyrroline-5-carboxylate:NAD+ oxidoreductase | 2 H2O + NAD + 1-Pyrroline-5-carboxylate -> H+ + NADH + L-Glutamate | cytosol | 1.2.1.88 | CP022412_2_634 | -
(S)-1-pyrroline-5-carboxylate:NADP+ oxidoreductase | 2 H2O + NADP + 1-Pyrroline-5-carboxylate -> H+ + NADPH + L-Glutamate | cytosol | 1.2.1.88 | CP022412_2_634 | -
L-1-Pyrroline-3-hydroxy-5-carboxylate:NAD+ oxidoreductase | 2 H2O + NAD + 3-Hydroxy-L-1-pyrroline-5-carboxylate <-> H+ + NADH + 4-Hydroxy-L-glutamate | cytosol | 1.2.1.88 | CP022412_2_634 | -
L-1-Pyrroline-3-hydroxy-5-carboxylate:NADP+ oxidoreductase | 2 H2O + NADP + 3-Hydroxy-L-1-pyrroline-5-carboxylate <-> H+ + NADPH + 4-Hydroxy-L-glutamate | cytosol | 1.2.1.88 | CP022412_2_634 | -
L-erythro-4-Hydroxyglutamate:NAD+ oxidoreductase | 2 H+ + NADH + 4-Hydroxy-L-glutamate <-> H2O + NAD + L-4-Hydroxyglutamatesemialdehyde | cytosol | 1.2.1.88 | CP022412_2_634 | -